AGORA2 Coprococcus nov ERR1022278: Peptide metabolism
Organism: Coprococcus nov ERR1022278
18 reactions and 3 genes.

1. Hydrolysis of L-alanyl-L-aspartate (ALAASP1c), EC 3.4.11.23
   L-alanyl-L-aspartate + Water ⇌ L-alanine + L-aspartate  (cytosol)
   Genes: (ERR1022278.contigs.RAST.CDS.1059 or ERR1022278.contigs.RAST.CDS.1957) or ERR1022278.contigs.RAST.CDS.1494

2. Hydrolysis of L-alanyl-L-glutamine (ALAGLN1c), EC 3.4.11.23
   L-alanyl-L-glutamine + Water ⇌ L-alanine + L-glutamine  (cytosol)
   Genes: (ERR1022278.contigs.RAST.CDS.1059 or ERR1022278.contigs.RAST.CDS.1957) or ERR1022278.contigs.RAST.CDS.1494

3. Hydrolysis of L-alanyl-L-glutamate (ALAGLU1c), EC 3.4.11.23
   L-alanyl-L-glutamate + Water ⇌ L-alanine + L-glutamate  (cytosol)
   Genes: (ERR1022278.contigs.RAST.CDS.1957 or ERR1022278.contigs.RAST.CDS.1059) or ERR1022278.contigs.RAST.CDS.1494

4. Hydrolysis of L-alanylglycine (ALAGLY1c), EC 3.4.11.23
   L-alanylglycine + Water ⇌ L-alanine + Glycine  (cytosol)
   Genes: (ERR1022278.contigs.RAST.CDS.1059 or ERR1022278.contigs.RAST.CDS.1957) or ERR1022278.contigs.RAST.CDS.1494

5. Hydrolysis of L-alanyl-L-histidine (ALAHIS1c), EC 3.4.11.23
   L-alanyl-L-histidine + Water ⇌ L-alanine + L-histidine  (cytosol)
   Genes: (ERR1022278.contigs.RAST.CDS.1957 or ERR1022278.contigs.RAST.CDS.1059) or ERR1022278.contigs.RAST.CDS.1494

6. Hydrolysis of L-alanyl-L-leucine (ALALEU1c), EC 3.4.11.23
   L-alanyl-L-leucine + Water ⇌ L-alanine + L-leucine  (cytosol)
   Genes: (ERR1022278.contigs.RAST.CDS.1059 or ERR1022278.contigs.RAST.CDS.1957) or ERR1022278.contigs.RAST.CDS.1494

7. Hydrolysis of L-alanyl-L-threonine (ALATHR1c), EC 3.4.11.23
   L-alanyl-L-threonine + Water ⇌ L-alanine + L-threonine  (cytosol)
   Genes: (ERR1022278.contigs.RAST.CDS.1957 or ERR1022278.contigs.RAST.CDS.1059) or ERR1022278.contigs.RAST.CDS.1494

8. Hydrolysis of L-methionyl-L-alanine (METALA1c), EC 3.4.11.23
   Water + L-methionyl-L-alanine ⇌ L-alanine + L-methionine  (cytosol)
   Genes: (ERR1022278.contigs.RAST.CDS.1957 or ERR1022278.contigs.RAST.CDS.1059) or ERR1022278.contigs.RAST.CDS.1494

9. Hydrolysis of Glycyl-L-methionine (GLYMET1c), EC 3.4.11.23
   Glycyl-L-methionine + Water ⇌ Glycine + L-methionine  (cytosol)
   Genes: (ERR1022278.contigs.RAST.CDS.1957 or ERR1022278.contigs.RAST.CDS.1059) or ERR1022278.contigs.RAST.CDS.1494

10. Hydrolysis of Glycyl-L-asparagine (GLYASN1c), EC 3.4.11.23
   Glycyl-L-asparagine + Water ⇌ L-asparagine + Glycine  (cytosol)
   Genes: (ERR1022278.contigs.RAST.CDS.1059 or ERR1022278.contigs.RAST.CDS.1957) or ERR1022278.contigs.RAST.CDS.1494

11. Hydrolysis of Glycyl-L-aspartate (GLYASP1c), EC 3.4.11.23
   Glycyl-L-aspartate + Water ⇌ L-aspartate + Glycine  (cytosol)
   Genes: (ERR1022278.contigs.RAST.CDS.1957 or ERR1022278.contigs.RAST.CDS.1059) or ERR1022278.contigs.RAST.CDS.1494

12. Hydrolysis of Glycyl-L-glutamine (GLYGLN1c), EC 3.4.11.23
   Glycyl-L-glutamine + Water ⇌ L-glutamine + Glycine  (cytosol)
   Genes: (ERR1022278.contigs.RAST.CDS.1059 or ERR1022278.contigs.RAST.CDS.1957) or ERR1022278.contigs.RAST.CDS.1494

13. Hydrolysis of Glycyl-L-glutamate (GLYGLU1c), EC 3.4.11.23
   Glycyl-L-glutamate + Water ⇌ L-glutamate + Glycine  (cytosol)
   Genes: (ERR1022278.contigs.RAST.CDS.1957 or ERR1022278.contigs.RAST.CDS.1059) or ERR1022278.contigs.RAST.CDS.1494

14. Hydrolysis of Glycylleucine (GLYLEUHYDROc), EC 3.4.11.2
   Glycylleucine + Water ⇌ Glycine + L-leucine  (cytosol)
   Genes: (ERR1022278.contigs.RAST.CDS.1957 or ERR1022278.contigs.RAST.CDS.1059) or ERR1022278.contigs.RAST.CDS.1494

15. Hydrolysis of Glycylphenylalanine (GLYPHEHYc), EC 3.4.11.2
   Glycylphenylalanine + Water ⇌ Glycine + L-phenylalanine  (cytosol)
   Genes: (ERR1022278.contigs.RAST.CDS.1059 or ERR1022278.contigs.RAST.CDS.1957) or ERR1022278.contigs.RAST.CDS.1494

16. Hydrolysis of Prolylglycine (GLYPROPRO1c), EC 3.4.13.18
   Glycylproline + Water ⇌ Glycine + L-proline  (cytosol)
   Genes: (ERR1022278.contigs.RAST.CDS.1059 or ERR1022278.contigs.RAST.CDS.1957) or ERR1022278.contigs.RAST.CDS.1494

17. Hydrolysis of Glycyl-L-tyrosine (GLYTYR1c), EC 3.4.11.23
   Glycyl-L-tyrosine + Water ⇌ Glycine + L-tyrosine  (cytosol)
   Genes: (ERR1022278.contigs.RAST.CDS.1957 or ERR1022278.contigs.RAST.CDS.1059) or ERR1022278.contigs.RAST.CDS.1494

18. Gly-Cys aminopeptidase (AMPTASEGC)
   Gly-Cys + Water → L-cysteine + Glycine  (cytosol)
   Genes: (ERR1022278.contigs.RAST.CDS.1059 or ERR1022278.contigs.RAST.CDS.1957) or ERR1022278.contigs.RAST.CDS.1494

Genes: ERR1022278.contigs.RAST.CDS.1059, ERR1022278.contigs.RAST.CDS.1957, ERR1022278.contigs.RAST.CDS.1494